Phenylalanine, tyrosine and tryptophan biosynthesis in an organism or community that the file does not name
Subsystem of Aliivibrio_sp_A24_bc68_testmultiplegenomes (TheMEMOLab/SalmonMicrobialGenomeAtlas_SMGA), a genome-scale metabolic model of an organism or community that the file does not name. It holds 20 reactions and 18 genes.
The model file names no subsystems; reactions are grouped by the subsystem or pathway that their identifiers have in BiGG, VMH, KEGG or MetaCyc, so a group may be only a fragment of its pathway.

1. L arogenate hydro lyase decarboxylating L phenylalanine forming, EC 4.2.1.51, 4.2.1.91
   H+ + L-Arogenate → H2O + CO2 + L-Phenylalanine  (cytosol)
   Genes: Aliivibrio_sp._A24_bc68__testmultiplegenomes.RAST.CDS.1495

2. L arogenate NAD plus oxidoreductase, EC 1.3.1.43, 1.3.1.79
   NAD+ + L-Arogenate → CO2 + NADH + L-Tyrosine  (cytosol)
   Genes: Aliivibrio_sp._A24_bc68__testmultiplegenomes.RAST.CDS.2296

3. Phosphoenolpyruvate D erythrose 4 phosphate C 1 carboxyvinyltransferase phosphate hydrolysing 2 carboxy 2 oxoethyl forming, EC 2.5.1.54, 4.1.2.15
   H2O + Phosphoenolpyruvate + D-Erythrose 4-phosphate → Phosphate + 2-Dehydro-3-deoxy-D-arabino-heptonate 7-phosphate  (cytosol)
   Genes: Aliivibrio_sp._A24_bc68__testmultiplegenomes.RAST.CDS.2297 or Aliivibrio_sp._A24_bc68__testmultiplegenomes.RAST.CDS.2972 or Aliivibrio_sp._A24_bc68__testmultiplegenomes.RAST.CDS.1565

4. 2 Dehydro 3 deoxy D arabino heptonate 7 phosphate phosphate lyase cyclyzing, EC 4.2.3.4
   2-Dehydro-3-deoxy-D-arabino-heptonate 7-phosphate → Phosphate + 3-Dehydroquinate  (cytosol)
   Genes: Aliivibrio_sp._A24_bc68__testmultiplegenomes.RAST.CDS.327

5. 3 Dehydroquinate hydro lyase, EC 4.2.1.10
   3-Dehydroquinate → H2O + 3-Dehydroshikimate  (cytosol)
   Genes: Aliivibrio_sp._A24_bc68__testmultiplegenomes.RAST.CDS.242

6. Shikimate NADP plus 3 oxidoreductase, EC 1.1.1.25, 1.1.1.282
   NADP+ + Shikimate ⇌ H+ + NADPH + 3-Dehydroshikimate  (cytosol)
   Genes: Aliivibrio_sp._A24_bc68__testmultiplegenomes.RAST.CDS.105

7. ATP shikimate 3 phosphotransferase, EC 2.7.1.71
   ATP + Shikimate → H+ + ADP + Shikimate 5-phosphate  (cytosol)
   Genes: Aliivibrio_sp._A24_bc68__testmultiplegenomes.RAST.CDS.326

8. Phosphoenolpyruvate 3 phosphoshikimate 5 O 1 carboxyvinyl transferase, EC 2.5.1.19
   Phosphoenolpyruvate + Shikimate 5-phosphate ⇌ Phosphate + 5-O-(1-Carboxyvinyl)-3-phosphoshikimate  (cytosol)
   Genes: Aliivibrio_sp._A24_bc68__testmultiplegenomes.RAST.CDS.2296 or Aliivibrio_sp._A24_bc68__testmultiplegenomes.RAST.CDS.851

9. 5 O 1 Carboxyvinyl 3 phosphoshikimate phosphate lyase chorismate forming, EC 4.2.3.5
   5-O-(1-Carboxyvinyl)-3-phosphoshikimate → Phosphate + Chorismate  (cytosol)
   Genes: Aliivibrio_sp._A24_bc68__testmultiplegenomes.RAST.CDS.805

10. chorismate pyruvate lyase amino accepting anthranilate forming, EC 4.1.3.27
   Ammonium + Chorismate → H2O + H+ + Pyruvate + Anthranilate  (cytosol)
   Genes: Aliivibrio_sp._A24_bc68__testmultiplegenomes.RAST.CDS.1791 and Aliivibrio_sp._A24_bc68__testmultiplegenomes.RAST.CDS.1792

11. N 5 Phospho D ribosylanthranilate pyrophosphate phosphoribosyl transferase, EC 2.4.2.18
   5-Phospho-alpha-D-ribose 1-diphosphate + Anthranilate → H+ + Diphosphate + N-(5-Phospho-D-ribosyl)anthranilate  (cytosol)
   Genes: Aliivibrio_sp._A24_bc68__testmultiplegenomes.RAST.CDS.1793

12. N 5 Phospho beta D ribosylanthranilate ketol isomerase, EC 5.3.1.24
   N-(5-Phospho-D-ribosyl)anthranilate ⇌ 1-(2-Carboxyphenylamino)-1-deoxy-D-ribulose 5-phosphate  (cytosol)
   Genes: Aliivibrio_sp._A24_bc68__testmultiplegenomes.RAST.CDS.1794

13. 1 2 Carboxyphenylamino 1 deoxy D ribulose 5 phosphate carboxy lyasecyclizing, EC 4.1.1.48
   H+ + 1-(2-Carboxyphenylamino)-1-deoxy-D-ribulose 5-phosphate → H2O + CO2 + C'-(3-Indolyl)-glycerol 3-phosphate  (cytosol)
   Genes: Aliivibrio_sp._A24_bc68__testmultiplegenomes.RAST.CDS.1794

14. 1S 2R 1 C indol 3 ylglycerol 3 phosphate D glyceraldehyde 3 phosphate lyase, EC 4.1.2.8, 4.2.1.20
   C'-(3-Indolyl)-glycerol 3-phosphate ⇌ Indole + Glyceraldehyde 3-phosphate  (cytosol)
   Genes: Aliivibrio_sp._A24_bc68__testmultiplegenomes.RAST.CDS.1796 and Aliivibrio_sp._A24_bc68__testmultiplegenomes.RAST.CDS.1795

15. L serine hydro lyase adding indole L tryptophan forming, EC 4.2.1.122, 4.2.1.20
   L-Serine + Indole → H2O + L-Tryptophan  (cytosol)
   Genes: Aliivibrio_sp._A24_bc68__testmultiplegenomes.RAST.CDS.1795 and Aliivibrio_sp._A24_bc68__testmultiplegenomes.RAST.CDS.1796

16. Chorismate pyruvate lyase amino accepting, EC 4.1.3.27
   L-Glutamine + Chorismate → H+ + Pyruvate + L-Glutamate + Anthranilate  (cytosol)
   Genes: Aliivibrio_sp._A24_bc68__testmultiplegenomes.RAST.CDS.1791 and Aliivibrio_sp._A24_bc68__testmultiplegenomes.RAST.CDS.1792

17. Chorismate pyruvatemutase, EC 5.4.99.5
   Chorismate → Prephenate  (cytosol)
   Genes: (Aliivibrio_sp._A24_bc68__testmultiplegenomes.RAST.CDS.2289 or Aliivibrio_sp._A24_bc68__testmultiplegenomes.RAST.CDS.2296) or (Aliivibrio_sp._A24_bc68__testmultiplegenomes.RAST.CDS.2289 or Aliivibrio_sp._A24_bc68__testmultiplegenomes.RAST.CDS.1495)

18. prephenate hydro lyase decarboxylating phenylpyruvate forming, EC 4.2.1.51, 4.2.1.91
   H+ + Prephenate → H2O + CO2 + Phenylpyruvate  (cytosol)
   Genes: (Aliivibrio_sp._A24_bc68__testmultiplegenomes.RAST.CDS.2289 or Aliivibrio_sp._A24_bc68__testmultiplegenomes.RAST.CDS.2296) or (Aliivibrio_sp._A24_bc68__testmultiplegenomes.RAST.CDS.1495 or Aliivibrio_sp._A24_bc68__testmultiplegenomes.RAST.CDS.2289)

19. Prephenate NAD plus oxidoreductasedecarboxylating, EC 1.3.1.12
   NAD+ + Prephenate → CO2 + NADH + 3-(4-Hydroxyphenyl)pyruvate  (cytosol)
   Genes: Aliivibrio_sp._A24_bc68__testmultiplegenomes.RAST.CDS.2296 or Aliivibrio_sp._A24_bc68__testmultiplegenomes.RAST.CDS.851

20. Prephenate NADP plus oxidoreductasedecarboxylating, EC 1.3.1.13
   NADP+ + Prephenate → CO2 + NADPH + 3-(4-Hydroxyphenyl)pyruvate  (cytosol)
   Genes: Aliivibrio_sp._A24_bc68__testmultiplegenomes.RAST.CDS.2296

Genes: Aliivibrio_sp._A24_bc68__testmultiplegenomes.RAST.CDS.1795, Aliivibrio_sp._A24_bc68__testmultiplegenomes.RAST.CDS.1796, Aliivibrio_sp._A24_bc68__testmultiplegenomes.RAST.CDS.1495, Aliivibrio_sp._A24_bc68__testmultiplegenomes.RAST.CDS.2296, Aliivibrio_sp._A24_bc68__testmultiplegenomes.RAST.CDS.1791, Aliivibrio_sp._A24_bc68__testmultiplegenomes.RAST.CDS.1792, Aliivibrio_sp._A24_bc68__testmultiplegenomes.RAST.CDS.1793, Aliivibrio_sp._A24_bc68__testmultiplegenomes.RAST.CDS.2289, Aliivibrio_sp._A24_bc68__testmultiplegenomes.RAST.CDS.805, Aliivibrio_sp._A24_bc68__testmultiplegenomes.RAST.CDS.851, Aliivibrio_sp._A24_bc68__testmultiplegenomes.RAST.CDS.2297, Aliivibrio_sp._A24_bc68__testmultiplegenomes.RAST.CDS.2972, Aliivibrio_sp._A24_bc68__testmultiplegenomes.RAST.CDS.1565, Aliivibrio_sp._A24_bc68__testmultiplegenomes.RAST.CDS.326, Aliivibrio_sp._A24_bc68__testmultiplegenomes.RAST.CDS.105, Aliivibrio_sp._A24_bc68__testmultiplegenomes.RAST.CDS.327, Aliivibrio_sp._A24_bc68__testmultiplegenomes.RAST.CDS.242, Aliivibrio_sp._A24_bc68__testmultiplegenomes.RAST.CDS.1794